One subsystem of The Consensus Genome-Scale Metabolic Model of Yeast (hongzhonglu/digital_cell_course), a genome-scale metabolic model of Saccharomyces cerevisiae S288C: 16 reactions and 13 genes.

reaction | equation | compartment | EC | gene rule | PMID
aldehyde dehydrogenase (indole-3-acetaldehyde, NAD) | H2O + indol-3-ylacetaldehyde + NAD => 2 H+ + indole-3-acetate + NADH | mitochondrion | 1.2.1.5 | ALD4 [YOR374W] | -
aldehyde dehydrogenase (indole-3-acetaldehyde, NADP) | H2O + indol-3-ylacetaldehyde + NADP(+) => 2 H+ + indole-3-acetate + NADPH | mitochondrion | 1.2.1.5 | ALD5 [YER073W] or ALD4 [YOR374W] | 9675847
indole-3-pyruvate decarboxylase | H+ + indole-3-pyruvate => carbon dioxide + indol-3-ylacetaldehyde | cytoplasm | 4.1.1.-, 4.1.1.1, 4.1.1.43, 4.1.1.74 | PDC6 [YGR087C] or PDC1 [YLR044C] or PDC5 [YLR134W] | 12902239
aldehyde dehydrogenase (indole-3-acetaldehyde, NADP) | H2O + indol-3-ylacetaldehyde + NADP(+) => 2 H+ + indole-3-acetate + NADPH | cytoplasm | 1.2.1.4 | ALD6 [YPL061W] | -
Indole-3-acetaldehyde:NAD+ oxidoreductase | H2O + indol-3-ylacetaldehyde + NAD => 2 H+ + indole-3-acetate + NADH | cytoplasm | 1.2.1.3 | HFD1 [YMR110C] | -
L-tryptophan:oxygen 2,3-oxidoreductase (decyclizing) | L-tryptophan + oxygen => N-formyl-L-kynurenine | cytoplasm | 1.13.11.52 | BNA2 [YJR078W] | 12062417
N-formyl-L-kynurenine amidohydrolase | H2O + N-formyl-L-kynurenine => formate + H+ + L-kynurenine | cytoplasm | 3.5.1.9 | BNA7 [YDR428C] | 18205391
kynurenine 3-monooxygenase | H+ + L-kynurenine + NADPH + oxygen => 3-hydroxy-L-kynurenine + H2O + NADP(+) | cytoplasm | 1.14.13.9 | BNA4 [YBL098W] | 12062417
3-hydroxy-L-kynurenine hydrolase | 3-hydroxy-L-kynurenine + H2O => 3-hydroxyanthranilate + H+ + L-alanine | cytoplasm | 3.7.1.3 | BNA5 [YLR231C] | -
3-hydroxyanthranilate 3,4-dioxygenase | 3-hydroxyanthranilate + oxygen => 2-amino-3-carboxymuconate-6-semialdehyde | cytoplasm | 1.13.11.6 | BNA1 [YJR025C] | 9539135
spontaneous 2-amino-3-carboxymuconate-6-semialdehyde to quinolinate | 2-amino-3-carboxymuconate-6-semialdehyde => H+ + H2O + quinolinate | cytoplasm | - | - | 18205391
kynurenine aminotransferase | L-kynurenine + pyruvate <=> H2O + L-alanine + kynurenic acid | cytoplasm | 2.6.1.7 | BNA3 [YJL060W] | 18205391
spontaneous kynurenic acid to quinaldic acid | 2 H+ + NADPH + kynurenic acid => H2O + NADP(+) + quinaldic acid | cytoplasm | - | - | 18205391
3-hydroxykynurenine aminotransferase (2-oxoglutarate) | 2-oxoglutarate + 3-hydroxy-L-kynurenine => H2O + L-glutamate + xanthurenate | cytoplasm | 2.6.1.7 | BNA3 [YJL060W] | -
kynurenine aminotransferase (2-oxoglutarate) | 2-oxoglutarate + L-kynurenine => L-glutamate + 4-(2-aminophenyl)-2,4-dioxobutanoate | cytoplasm | 2.6.1.7 | BNA3 [YJL060W] | -
5-Hydroxyindoleacetaldehyde:NAD+ oxidoreductase | H2O + NAD + 5-Hydroxyindoleacetaldehyde <=> 2 H+ + NADH + 5-Hydroxyindoleacetate | cytoplasm | 1.2.1.3 | HFD1 [YMR110C] | -

Subsystem: Tryptophan metabolism